Propanoate metabolism in Limosilactobacillus reuteri MM2-3
Subsystem of Lactobacillus reuteri MM2-3 (Tjmoutinho/Lactobacillus), a genome-scale metabolic model of Limosilactobacillus reuteri MM2-3. It holds 9 reactions and 15 genes.
The model file names no subsystems; reactions are grouped by the subsystem or pathway that their identifiers have in BiGG, VMH, KEGG or MetaCyc, so a group may be only a fragment of its pathway.

1. (S)-2-Methyl-3-oxopropanoyl-CoA:pyruvate carboxyltransferase (rxn00678_c), EC 2.1.3.1
   Pyruvate + D-methylmalonyl-CoA <=> Oxaloacetate + Propionyl-CoA  (cytosol)
   Genes: 585517_._3_._peg_._527

2. Malonyl-CoA:pyruvate carboxytransferase (rxn00258_c), EC 2.1.3.1
   Pyruvate + Malonyl-CoA <=> Acetyl-CoA + Oxaloacetate  (cytosol)
   Genes: 585517_._3_._peg_._527

3. propanoyl-CoA:phosphate propanoyltransferase (rxn00670_c), EC 2.3.1.-, 2.3.1.222, 2.3.1.8
   Phosphate + Propionyl-CoA <=> CoA + Propionyl phosphate  (cytosol)
   Genes: 585517_._3_._peg_._1169

4. ATP:propanoate phosphotransferase (rxn00985_c), EC 2.7.2.1, 2.7.2.15
   ATP + Propionate <=> ADP + Propionyl phosphate  (cytosol)
   Genes: 585517_._3_._peg_._190 or 585517_._3_._peg_._937

5. Propane-1,2-diol hydro-lyase (rxn01709_c), EC 4.2.1.28
   1,2-Propanediol => H2O + Propanal  (cytosol)
   Genes: 585517_._3_._peg_._204 or 585517_._3_._peg_._202 or 585517_._3_._peg_._203

6. Propane-1,3-diol:NAD+ 1-oxidoreductase (rxn01710_c), EC 1.1.1.1, 1.1.1.202
   NADH + H+ + Propanal <=> NAD + Optal  (cytosol)
   Genes: 585517_._3_._peg_._436

7. 3-oxopropanoate:NADP+ oxidoreductase (CoA-malonylating) (rxn00532_c), EC 1.2.1.-, 1.2.1.18, 1.2.1.75
   NADP + CoA + 3-Oxopropanoate <=> NADPH + H+ + Malonyl-CoA  (cytosol)
   Genes: 585517_._3_._peg_._1262

8. 2-Hydroxybutyrate:NAD+ oxidoreductase (rxn00741_c), EC 1.1.1.27
   NAD + 2-Hydroxybutyrate <=> NADH + H+ + 2-Oxobutyrate  (cytosol)
   Genes: 585517_._3_._peg_._1356 or 585517_._3_._peg_._1581 or 585517_._3_._peg_._1700 or 585517_._3_._peg_._364 or 585517_._3_._peg_._593 or 585517_._3_._peg_._820

9. propanoyl-CoA:formate C-propanoyltransferase (rxn04794_c), EC 2.3.1.-, 2.3.1.54
   CoA + 2-Oxobutyrate => Formate + Propionyl-CoA  (cytosol)